One subsystem of 626522.3 (emmamglass/bacterialvaginosis_interactions), a genome-scale metabolic model of Alloprevotella tannerae ATCC 51259: 5 reactions and 5 genes.
The model file names no subsystems; reactions are grouped by the subsystem or pathway that their identifiers have in BiGG, VMH, KEGG or MetaCyc, so a group may be only a fragment of its pathway.
The model names genes by KEGG entries, such as peo:AS203_01630. These are probably homologs, not this organism's own genes.

1. Fructose-Bisphosphate Aldolase, Putative, EC 4.1.2.13
   Glycerone-phosphate + Glyceraldehyde3-phosphate ⇌ D-fructose-1,6-bisphosphate  (cytosol)
   Genes: peo:AS203_01630

2. Phosphofructokinase, EC 2.7.1.11
   ATP + D-fructose-6-phosphate ⇌ D-fructose-1,6-bisphosphate + ADP + H+  (cytosol)
   Genes: alq:C7Y71_001675

3. Fructose-1,6-Bisphosphatase, Putative / D-Fructose-1,6-Bisphosphate 1-Phosphohydrolase, Putative / Fbpase, Putative, EC 3.1.3.11
   H2O + D-fructose-1,6-bisphosphate ⇌ Phosphate + D-fructose-6-phosphate  (cytosol)
   Genes: poc:NCTC13071_01588

4. carbon-monoxide,water:ferredoxin oxidoreductase, EC 1.2.7.4
   CO2 + 3 H+ + Reducedferredoxin ⇌ CO + H2O + Oxidizedferredoxin  (cytosol)
   Genes: dsy:DSY2629

5. 5,10-methylenetetrahydromethanopterin:glycine hydroxymethyltransferase, EC 2.1.2.-, 2.1.2.1
   H4MPT + L-Serine ⇌ 5,10-Methylenetetrahydromethanopterin + H2O + Glycine  (cytosol)
   Genes: alq:C7Y71_010835

Subsystem: Methane metabolism